Pathway: Cationic antimicrobial peptide (CAMP) resistance - Salmonella enterica subsp. enterica serovar Thompson
KEGG pathway sene01503
Organism: Salmonella enterica subsp. enterica serovar Thompson (Prokaryotes > Bacteria > Enterobacteria > Salmonella)
Projected from a reference pathway through KEGG orthologs, so not all of it need apply to this organism.
Class: Human Diseases > Drug resistance: antimicrobial

Cationic antimicrobial peptides (CAMPs) play an important role in host defense against microbial infection and are key components of the innate immune response. These are found among all classes of life ranging from prokaryotes to humans. In addition to the natural peptides, thousands of synthetic variants have been produced. CAMPs weaken the integrity of the bacterial inner and outer membranes and subsequently kill bacterial cells. On the other hand, bacteria have developed a number of mechanisms against CAMPs. These resistance mechanisms include decreased affinity to CAMPs by substitution of anionic cell surface constituents with cationic molecules; biosynthesis and crosslinking of cell envelope components; external trapping mechanisms that bind or neutralize the CAMPs by direct secretion of proteins, or the release of CAMPs binding molecules from the host cell surface; membrane efflux pumps; and production of peptidases.

Interactions and regulation (reference wiring, genes placed by orthology):
- C18G peptide activates IA1_06070 [phoQ].
- IA1_06070 [phoQ] activates IA1_06075 [phoP].
- IA1_06075 [phoP] induces expression of pagP, IA1_11440 [arnB], IA1_11445 [arnC], IA1_11450 [arnA], IA1_11455 [arnD], arnT, IA1_11465 [arnE], IA1_11470 [arnF] and IA1_11475 [pmrD].
- IA1_11475 [pmrD] activates IA1_20910 [basR].
- IA1_20910 [basR] induces expression of IA1_11440 [arnB], IA1_11445 [arnC], IA1_11450 [arnA], IA1_11455 [arnD], arnT, IA1_11465 [arnE], IA1_11470 [arnF] and IA1_20915 [eptA].
- IA1_20905 [basS] activates IA1_20910 [basR].
- C18G peptide inhibits IA1_11950 [pgtE].
- IA1_08390 [sapA] binds IA1_08395 [sapB].
- IA1_08405 [sapD] binds IA1_08395 [sapB].
- IA1_08410 [sapF] binds IA1_08400 [sapC].
- IA1_01295 [cutF] activates cpxA.
- cpxA activates IA1_19750 [cpxR].
- IA1_19750 [cpxR] induces expression of amiC/IA1_21240 [amiABC]/IA1_12240 [amiABC], IA1_05990 [ldtA_B_C_E], IA1_01135 [degP], IA1_19425 [dsbA], IA1_16840 [PPIA] and IA1_07520 [marA].
- IA1_07520 [marA] induces expression of IA1_02525 [acrA], IA1_02520 [acrB] and tolC.
- IA1_02525 [acrA] binds IA1_02520 [acrB].
- The complex of IA1_02525 [acrA] + IA1_02520 [acrB] binds tolC.
- IA1_01230 [lpxA] activates KDO2-lipid A.

Genes:
- IA1_06070: sensor protein PhoQ [K07637; EC 2.7.13.3]
- IA1_06075: PhoP family transcriptional regulator [K07660]
- IA1_17640: phosphoethanolamine transferase [K12975; EC 2.7.8.42]
- pagP (IA1_03290): phospholipid:lipid A palmitoyltransferase [K12973; EC 2.3.1.251]
- IA1_11440: UDP-4-amino-4-deoxy-L-arabinose-oxoglutarate aminotransferase [K07806; EC 2.6.1.87]
- IA1_11445: UDP phosphate 4-deoxy-4-formamido-L-arabinose transferase [K10012; EC 2.4.2.53]
- IA1_11450: bifunctional UDP-glucuronic acid decarboxylase/UDP-4-amino-4-deoxy-L-arabinose formyltransferase [K10011; EC 2.1.2.13, 1.1.1.305]
- IA1_11455: 4-deoxy-4-formamido-L-arabinose-phospho-UDP deformylase [K13014; EC 3.5.1.-]
- arnT (IA1_11460): 4-amino-4-deoxy-L-arabinose transferase [K07264; EC 2.4.2.43]
- IA1_11465: hypothetical protein [K12962]
- IA1_11470: 4-amino-4-deoxy-L-arabinose-phospho-UDP flippase subunit F [K12963]
- IA1_11475: hypothetical protein [K19238]
- IA1_20905: sensor protein BasS/PmrB [K07643; EC 2.7.13.3]
- IA1_20910: transcriptional regulator [K07771]
- IA1_20915: metal dependent hydrolase [K03760; EC 2.7.8.43]
- IA1_08390: peptide ABC transporter permease [K19226]
- IA1_08395: peptide ABC transporter permease [K19227]
- IA1_08400: peptide ABC transporter permease [K19228]
- IA1_08405: peptide ABC transporter ATP-binding protein [K19229]
- IA1_08410: peptide ABC transporter ATP-binding protein [K19230]
- IA1_11950: outer membrane protease [K08477; EC 3.4.21.-]
- IA1_01295: lipoprotein involved with copper homeostasis and adhesion [K06079]
- cpxA (IA1_19745): histidine kinase [K07640; EC 2.7.13.3]
- IA1_19750: transcriptional regulator [K07662]
- IA1_21240: N-acetylmuramoyl-L-alanine amidase [K01448; EC 3.5.1.28]
- amiC (IA1_14395): N-acetylmuramoyl-L-alanine amidase [K01448; EC 3.5.1.28]
- IA1_12240: N-acetylmuramoyl-L-alanine amidase [K01448; EC 3.5.1.28]
- IA1_05990: peptigoglycan-binding protein LysM [K19236]
- IA1_01135: serine endoprotease [K04771; EC 3.4.21.107]
- IA1_19425: thiol-disulfide isomerase [K03673; EC 1.8.4.15]
- IA1_16840: peptidyl-prolyl cis-trans isomerase [K03767; EC 5.2.1.8]
- IA1_07520: transcriptional regulator [K13632]
- IA1_02525: multidrug transporter [K03585]
- IA1_02520: multidrug transporter [K18138]
- tolC (IA1_15400): outer membrane channel protein [K12340]
- IA1_01230: UDP-N-acetylglucosamine acyltransferase [K00677; EC 2.3.1.129]
